Pentose and glucuronate interconversions in Saccharomyces cerevisiae
Subsystem of Saccharomyces_cerevisiae_(baker's_yeast)_SEED_model (yw595/SEED), a genome-scale metabolic model of Saccharomyces cerevisiae. It holds 5 reactions and 3 genes.
The model file names no subsystems; reactions are grouped by the subsystem or pathway that their identifiers have in BiGG, VMH, KEGG or MetaCyc, so a group may be only a fragment of its pathway.

reaction | equation | compartment | EC | gene rule | PMID
rxn01291: L-Arabitol:NADP+ 1-oxidoreductase | NADP + L-Lyxitol ⇌ NADPH + H+ + L-Arabinose | cytosol | 1.1.1.21 | GRE3 | -
rxn00213: UTP:alpha-D-glucose-1-phosphate uridylyltransferase | UTP + Glucose-1-phosphate ⇌ PPi + UDP-glucose | cytosol | 2.7.7.9 | YKL035WorYHL012W | -
rxn01385: Xylitol:NAD+ 2-oxidoreductase (D-xylulose-forming) | NAD + Xylitol ⇌ NADH + H+ + D-Lyxulose | cytosol | 1.1.1.9 | XYL2 | -
rxn01199: ATP:D-xylulose 5-phosphotransferase | ATP + D-Lyxulose ⇌ ADP + D-Xylulose5-phosphate | cytosol | 2.7.1.17 | unknown gene | -
rxn01043: Xylitol:NADP+ oxidoreductase | NADP + Xylitol ⇌ NADPH + H+ + Xylose | cytosol | 1.1.1.21 | GRE3 | -

Genes: GRE3, YKL035WorYHL012W, XYL2